Organism: Homo sapiens
Category: Metabolite Pathway / Metabolic

## Description
A triglyceride (TG, triacylglycerol, TAG, or triacylglyceride) is an ester derived from glycerol and three fatty acids. Triglycerides are the main constituents of body fat in humans and other animals, as well as vegetable fat. They are also present in the blood to enable the bidirectional transference of adipose fat and blood glucose from the liver, and are a major component of human skin oils. (Wikipedia) De novo biosynthesis of triglycerides is also known as the phosphatidic acid pathway, and it is mainly associated with the liver and adipose tissue. All membrane-localized enzymes are coloured dark green in the image. First, dihydroxyacetone phosphate (or glycerone phosphate) from glycolysis is used by the cytosolic enzyme glycerol-3-phosphate dehydrogenase [NAD(+)] to synthesize sn-glycerol 3-phosphate. Second, the mitochondrial outer membrane enzyme glycerol-3-phosphate acyltransferase esterifies an acyl-group to the sn-1 position of sn-glycerol 3-phosphate to form 1-acyl-sn-glycerol 3-phosphate (lysophosphatidic acid or LPA). The next three steps are localized to the endoplasmic reticulum membrane. The enzyme 1-acyl-sn-glycerol-3-phosphate acyltransferase converts LPA into phosphatidic acid (1,2-diacyl-sn-glycerol 3-phosphate) by esterifying an acyl-group to the sn-2 position of the glycerol backbone. Next, magnesium-dependent phosphatidate phosphatase catalyzes the conversion of phosphatidic acid into diacylglycerol. Last, the enzyme diacylglycerol O-acyltransferase synthesizes triacylglycerol from diacylglycerol and a fatty acyl-CoA.

## Proteins
Glycerol-3-phosphate acyltransferase 1, mitochondrial (GPAM, Q9HCL2); Glycerol-3-phosphate dehydrogenase [NAD(+)], cytoplasmic (GPD1, P21695); 1-acyl-sn-glycerol-3-phosphate acyltransferase alpha (AGPAT1, Q99943); Diacylglycerol O-acyltransferase 1 (DGAT1, O75907); Phosphatidate phosphatase LPIN1 (LPIN1, Q14693)

## Metabolites
Coenzyme A; DG(16:0/20:1(11Z)/0:0); Dihomo-gamma-Linolenoyl-CoA; Dihydroxyacetone phosphate; Glycerol 3-phosphate; Gondoyl-CoA; Hydrogen Ion; LPA(16:0/0:0); NAD; NADH; PA(16:0/20:1(11Z)); Palmityl-CoA; Phosphate; TG(16:0/20:1(11Z)/20:3(8Z,11Z,14Z)); Water

## Reactions
1. NADH + Dihydroxyacetone phosphate + Hydrogen Ion => NAD + Glycerol 3-phosphate; enzyme: Glycerol-3-phosphate dehydrogenase [NAD(+)], cytoplasmic (GPD1)
2. Palmityl-CoA + Glycerol 3-phosphate => Coenzyme A + LPA(16:0/0:0); enzyme: Glycerol-3-phosphate acyltransferase 1, mitochondrial (GPAM)
3. Gondoyl-CoA + LPA(16:0/0:0) => Coenzyme A + PA(16:0/20:1(11Z)); enzyme: 1-acyl-sn-glycerol-3-phosphate acyltransferase alpha (AGPAT1)
4. Water + PA(16:0/20:1(11Z)) => DG(16:0/20:1(11Z)/0:0) + Phosphate; enzyme: Phosphatidate phosphatase LPIN1 (LPIN1)
5. DG(16:0/20:1(11Z)/0:0) + Dihomo-gamma-Linolenoyl-CoA => Coenzyme A + TG(16:0/20:1(11Z)/20:3(8Z,11Z,14Z)); enzyme: Diacylglycerol O-acyltransferase 1 (DGAT1)

## Linked pathways
Glycolysis via Dihydroxyacetone phosphate

## References
PMID 18238778, PMID 21873652, PMID 16214399, PMID 8944226, PMID 24549054, PMID 7772607, PMID 14702039, PMID 17974005

Pathway: De Novo Triacylglycerol Biosynthesis TG(16:0/20:1(11Z)/20:3(8Z,11Z,14Z)) (SMP0032756, PW033656)